One subsystem of model_Cauris2020 (icakin/Candidas), a genome-scale metabolic model of an organism or community that the file does not name: 7 reactions and 5 genes.

- C01209_Malonyl-[acyl-carrier protein] + C19673_Malonyl-[acp] methyl ester ⇌ C00229_Acyl-carrier protein + C20372_3-Ketoglutaryl-[acp] methyl ester + C00011 in the cytoplasmic. Malonyl-[acp] methyl ester + Malonyl-[acyl-carrier protein] <=> 3-Ketoglutaryl-[acp] methyl ester + CO2 + Acyl-carrier protein (EC 2.3.1.179, 2.3.1.41), encoded by CJI97_001964 or CJI97_001807. KEGG R10115.
- C20375_Glutaryl-[acp] methyl ester + C01209_Malonyl-[acyl-carrier protein] ⇌ C00229_Acyl-carrier protein + C20376_3-Ketopimeloyl-[acp] methyl ester + C00011 in the cytoplasmic. Glutaryl-[acp] methyl ester + Malonyl-[acyl-carrier protein] <=> 3-Ketopimeloyl-[acp] methyl ester + CO2 + Acyl-carrier protein (EC 2.3.1.179, 2.3.1.41), encoded by CJI97_001807 or CJI97_001964. KEGG R10119.
- C00005_NADPH + C20376_3-Ketopimeloyl-[acp] methyl ester + C00080_H+ ⇌ C20377_3-Hydroxypimeloyl-[acp] methyl ester + C00006_NADP+ in the cytoplasmic. 3-Ketopimeloyl-[acp] methyl ester + NADPH + H+ <=> 3-Hydroxypimeloyl-[acp] methyl ester + NADP+ (EC 1.1.1.100), encoded by CJI97_002394 or CJI97_001964. KEGG R10120.
- C00005_NADPH + C20372_3-Ketoglutaryl-[acp] methyl ester + C00080_H+ ⇌ C20373_3-Hydroxyglutaryl-[acp] methyl ester + C00006_NADP+ in the cytoplasmic. 3-Ketoglutaryl-[acp] methyl ester + NADPH + H+ <=> 3-Hydroxyglutaryl-[acp] methyl ester + NADP+ (EC 1.14.13.228), no gene assigned. KEGG R10116.
- C20373_3-Hydroxyglutaryl-[acp] methyl ester ⇌ C20374_Enoylglutaryl-[acp] methyl ester + C00001 in the cytoplasmic. 3-Hydroxyglutaryl-[acp] methyl ester <=> Enoylglutaryl-[acp] methyl ester + H2O (EC 4.2.1.59), encoded by CJI97_001309. KEGG R10117.
- C20377_3-Hydroxypimeloyl-[acp] methyl ester ⇌ C20378_Enoylpimeloyl-[acp] methyl ester + C00001 in the cytoplasmic. 3-Hydroxypimeloyl-[acp] methyl ester <=> Enoylpimeloyl-[acp] methyl ester + H2O (EC 4.2.1.59), encoded by CJI97_001309. KEGG R10121.
- C05921_Biotinyl-5'-AMP + C00013_Diphosphate → C00120_Biotin + C00002_ATP in the cytoplasmic. Diphosphate + Biotinyl-5'-AMP => ATP + Biotin (EC 6.3.4.11, 6.3.4.10, 6.3.4.15, 6.2.1.11, 6.3.4.9), encoded by CJI97_004183 or CJI97_004183 or CJI97_004183 or CJI97_004183. KEGG R01074.

Genes: CJI97_001964, CJI97_001807, CJI97_004183, CJI97_002394, CJI97_001309

Subsystem: Biotin metabolism